One subsystem of Roseburia_intestinalis_L1_82_kbase_refined (hzauzqy/Exogenous-Nutrients), a genome-scale metabolic model of Roseburia intestinalis: 27 reactions and 25 genes.

- Acetate + ATP + CoA => Acetyl-CoA + AMP + Diphosphate in the cytosol. Acetyl Coenzyme A Synthetase (EC 6.2.1.1), no gene assigned.
- D-Glycerate 2-phosphate <=> H2O + Phosphoenolpyruvate in the cytosol. Enolase (EC 4.2.1.11), encoded by Roseburia_intestinalis_L1-82.fna_assembly.RAST.CDS.1325 or Roseburia_intestinalis_L1-82.fna_assembly.RAST.CDS.3648.
- ADP + H+ + Phosphoenolpyruvate => ATP + Pyruvate in the cytosol. Pyruvate Kinase (EC 2.7.1.40), encoded by Roseburia_intestinalis_L1-82.fna_assembly.RAST.CDS.876.
- L-lactate + NAD+ <=> H+ + NADH + Pyruvate in the cytosol. L-Lactate Dehydrogenase (EC 1.1.1.27), encoded by Roseburia_intestinalis_L1-82.fna_assembly.RAST.CDS.341 or Roseburia_intestinalis_L1-82.fna_assembly.RAST.CDS.1824.
- ATP + phosphate + Pyruvate => AMP + H+ + Phosphoenolpyruvate + Diphosphate in the cytosol. Pyruvate,phosphate dikinase. (EC 2.7.9.1), encoded by Roseburia_intestinalis_L1-82.fna_assembly.RAST.CDS.2793.
- GDP + H+ + Phosphoenolpyruvate => GTP + Pyruvate in the cytosol. GTP:Pyruvate O2-Phosphotransferase, encoded by Roseburia_intestinalis_L1-82.fna_assembly.RAST.CDS.876.
- CDP + H+ + Phosphoenolpyruvate => CTP + Pyruvate in the cytosol. CTP:Pyruvate O2-Phosphotransferase, encoded by Roseburia_intestinalis_L1-82.fna_assembly.RAST.CDS.876.
- H+ + Phosphoenolpyruvate + UDP => Pyruvate + UTP in the cytosol. UTP:Pyruvate O2-Phosphotransferase, encoded by Roseburia_intestinalis_L1-82.fna_assembly.RAST.CDS.876.
- dADP + H+ + Phosphoenolpyruvate => dATP + Pyruvate in the cytosol. DATP:Pyruvate O2-Phosphotransferase (EC 2.7.1.40), encoded by Roseburia_intestinalis_L1-82.fna_assembly.RAST.CDS.876.
- dGDP + H+ + Phosphoenolpyruvate => dGTP + Pyruvate in the cytosol. DATP:Pyruvate O2-Phosphotransferase, encoded by Roseburia_intestinalis_L1-82.fna_assembly.RAST.CDS.876.
- ATP + D-Fructose 1-phosphate => ADP + D-Fructose 1,6-bisphosphate + H+ in the cytosol. fructose-1-phosphate kinase (EC 2.7.1.56), encoded by Roseburia_intestinalis_L1-82.fna_assembly.RAST.CDS.4097.
- D-Fructose 1,6-bisphosphate <=> Dihydroxyacetone phosphate + Glyceraldehyde 3-phosphate in the cytosol. Fructose-Bisphosphate Aldolase (EC 4.1.2.13), encoded by Roseburia_intestinalis_L1-82.fna_assembly.RAST.CDS.611.
- Dihydroxyacetone phosphate <=> Glyceraldehyde 3-phosphate in the cytosol. Triose-Phosphate Isomerase (EC 5.3.1.1), encoded by Roseburia_intestinalis_L1-82.fna_assembly.RAST.CDS.1361.
- Glyceraldehyde 3-phosphate + NAD+ + phosphate <=> 3-Phospho-D-glyceroyl phosphate + H+ + NADH in the cytosol. Glyceraldehyde-3-Phosphate Dehydrogenase (EC 1.2.1.12, 1.2.1.59), encoded by Roseburia_intestinalis_L1-82.fna_assembly.RAST.CDS.1359.
- 3-Phospho-D-glyceroyl phosphate + H2O => 3-Phospho-D-glycerate + H+ + phosphate in the cytosol. Acylphosphatase (EC 3.6.1.7), encoded by Roseburia_intestinalis_L1-82.fna_assembly.RAST.CDS.172.
- 3-Phospho-D-glycerate + ATP <=> 3-Phospho-D-glyceroyl phosphate + ADP in the cytosol. Phosphoglycerate Kinase (EC 2.7.2.3), encoded by Roseburia_intestinalis_L1-82.fna_assembly.RAST.CDS.1360.
- D-Glycerate 2-phosphate <=> 3-Phospho-D-glycerate in the cytosol. Phosphoglycerate Mutase (EC 5.4.2.1, 5.4.2.11, 5.4.2.12), encoded by Roseburia_intestinalis_L1-82.fna_assembly.RAST.CDS.1363 or Roseburia_intestinalis_L1-82.fna_assembly.RAST.CDS.168.
- D-Fructose 1,6-bisphosphate + H2O => D-Fructose 6-phosphate + phosphate in the cytosol. Fructose-Bisphosphatase (EC 3.1.3.11), encoded by Roseburia_intestinalis_L1-82.fna_assembly.RAST.CDS.3035.
- beta-D-glucose 6-phosphate <=> D-Fructose 6-phosphate in the cytosol. beta-D-Glucose 6-phosphate ketol-isomerase (EC 5.3.1.9), encoded by Roseburia_intestinalis_L1-82.fna_assembly.RAST.CDS.3909.
- ATP + D-Fructose 6-phosphate => ADP + D-Fructose 1,6-bisphosphate + H+ in the cytosol. Phosphofructokinase (EC 2.7.1.11), encoded by Roseburia_intestinalis_L1-82.fna_assembly.RAST.CDS.1178 or Roseburia_intestinalis_L1-82.fna_assembly.RAST.CDS.159 or Roseburia_intestinalis_L1-82.fna_assembly.RAST.CDS.963.
- D-Glucose 6-phosphate <=> D-Fructose 6-phosphate in the cytosol. Glucose-6-Phosphate Isomerase (EC 5.3.1.9), encoded by Roseburia_intestinalis_L1-82.fna_assembly.RAST.CDS.3909.
- beta D-glucose <=> D-glucose in the cytosol. aldose 1-epimerase (glucose), reversible, encoded by Roseburia_intestinalis_L1-82.fna_assembly.RAST.CDS.4121 or Roseburia_intestinalis_L1-82.fna_assembly.RAST.CDS.1375.
- ATP + D-glucose => ADP + D-Glucose 6-phosphate + H+ in the cytosol. Hexokinase (D-Glucose:ATP) (EC 2.7.1.1, 2.7.1.2), encoded by Roseburia_intestinalis_L1-82.fna_assembly.RAST.CDS.250.
- D-Glucose 1-phosphate <=> D-Glucose 6-phosphate in the cytosol. Phosphoglucomutase (EC 5.4.2.2, 5.4.2.5, 5.4.2.8), no gene assigned.
- ATP + D-Glucose 1-phosphate + H+ => ADP alpha-D-glucoside(2-) + Diphosphate in the cytosol. glucose-1-phosphate adenylyltransferase (EC 2.7.7.27), encoded by Roseburia_intestinalis_L1-82.fna_assembly.RAST.CDS.3627 or Roseburia_intestinalis_L1-82.fna_assembly.RAST.CDS.3628.
- ATP + D-Tagatose 6-phosphate => ADP + H+ + D-Tagatose 1,6-biphosphate in the cytosol. Phosphofructokinase (EC 2.7.1.11, 2.7.1.144, 2.7.1.56), encoded by Roseburia_intestinalis_L1-82.fna_assembly.RAST.CDS.159 or Roseburia_intestinalis_L1-82.fna_assembly.RAST.CDS.963 or Roseburia_intestinalis_L1-82.fna_assembly.RAST.CDS.1178.
- beta D-Glucose 1-phosphate <=> beta-D-glucose 6-phosphate in the cytosol. phosphoglucomutase, encoded by Roseburia_intestinalis_L1-82.fna_assembly.RAST.CDS.1167.

Subsystem: Glycolysis/gluconeogenesis